# Cardiolipin Biosynthesis CL(14:1(11Z)/16:1(9Z)/16:1(11Z)/20:1(13Z)) (PW010158)

Organism: Saccharomyces cerevisiae S288C
Source: YMDB

## Proteins
Probable 1-acyl-sn-glycerol-3-phosphate acyltransferase (SLC1, YDL052C, P33333); Glycerol-3-phosphate O-acyltransferase 1 (GPT1, YBL011W, P32784); Glycerol-3-phosphate O-acyltransferase 2 (GPT2, YKR067W, P36148); Lysophospholipid acyltransferase (ALE1, YOR175C, Q08548); CDP-diacylglycerol--glycerol-3-phosphate 3-phosphatidyltransferase (PGS1, YCL004W, P25578); Phosphatidate cytidylyltransferase (CDS1, YBR029C, P38221); Cardiolipin synthase (CRD1, YDL142C, Q07560); Lipase 5 (TGL5, YOR081C, Q12043); Lipase 4 (TGL4, YKR089C, P36165); Phosphatidylglycerophosphatase GEP4, mitochondrial (GEP4, YHR100C, P38812); Taz1p (N1NWI7); Cld1p (N1P9W4); Mitochondrial distribution and morphology protein 35 (MDM35, YKL053C-A, O60200); Mitochondrial distribution and morphology protein 10 (MDM10, YAL010C, P18409); Maintenance of mitochondrial morphology protein 1 (MMM1, YLL006W, P41800); Mitochondrial distribution and morphology protein 34 (MDM34, YGL219C, P53083); Phosphatidate cytidylyltransferase, mitochondrial (TAM41, YGR046W, P53230); Protein UPS1, mitochondrial (UPS1, YLR193C, Q05776); Lysophosphatidic acid:oleoyl-CoA acyltransferase 1 (LOA1, YPR139C, Q06508); Mitochondrial distribution and morphology protein 12 (MDM12, YOL009C, Q92328)

## Metabolites
Coenzyme A; Glycerol 3-phosphate; Pyrophosphate; LPA(16:0/0:0); Cytidine triphosphate; Palmityl-CoA; Dihydroxyacetone phosphate; Cytidine monophosphate; NADPH; NADP; hexadec-2-enoyl-CoA; palmitoyl-CoA; hydron; water; phosphate; PA(16:0/16:1(9Z)); CL(14:1(11Z)/16:1(9Z)/16:1(11Z)/20:1(13Z)); 1-MLCL(0:0/16:0/16:0/16:0); 2-MLCL(16:0/16:0/16:0/0:0); CDP-DG(14:1(11Z)/16:1(9Z)); CDP-DG(16:1(11Z)/20:1(13Z)); PA(14:1(11Z)/16:1(9Z)); PGP(14:1(11Z)/16:1(9Z)); PG(14:1(11Z)/16:1(9Z)); Glycerone phosphate

## Reactions of these enzymes among the pathway's metabolites
1. PA(14:1(11Z)/16:1(9Z)) + Hydrogen Ion + Cytidine triphosphate => Pyrophosphate + CDP-DG(14:1(11Z)/16:1(9Z)); enzyme: Phosphatidate cytidylyltransferase (CDS1), Phosphatidate cytidylyltransferase, mitochondrial (TAM41)
2. CDP-DG(14:1(11Z)/16:1(9Z)) + Glycerol 3-phosphate => PGP(14:1(11Z)/16:1(9Z)) + Hydrogen Ion + Cytidine monophosphate; enzyme: CDP-diacylglycerol--glycerol-3-phosphate 3-phosphatidyltransferase (PGS1)
3. PGP(14:1(11Z)/16:1(9Z)) + Water => Phosphate + PG(14:1(11Z)/16:1(9Z)); enzyme: Phosphatidylglycerophosphatase GEP4, mitochondrial (GEP4)
4. PG(14:1(11Z)/16:1(9Z)) + CDP-DG(16:1(11Z)/20:1(13Z)) => Cytidine monophosphate + Hydrogen Ion + CL(14:1(11Z)/16:1(9Z)/16:1(11Z)/20:1(13Z)); enzyme: Cardiolipin synthase (CRD1)
5. CL(14:1(11Z)/16:1(9Z)/16:1(11Z)/20:1(13Z)) => 1-MLCL(0:0/16:0/16:0/16:0); enzyme: Cld1p (N1P9W4)
6. 2-MLCL(16:0/16:0/16:0/0:0) => CL(14:1(11Z)/16:1(9Z)/16:1(11Z)/20:1(13Z)); enzyme: Taz1p (N1NWI7)